Pathway: Amino sugar and nucleotide sugar metabolism - Aquimarina sp. TRL1
KEGG pathway aqr00520
Organism: Aquimarina sp. TRL1 (Prokaryotes > Bacteria > Bacteroidota > Aquimarina)
The steps and any description are KEGG's general ones. This genome's genes are matched to them by orthology.
Only part of this genome's gene assignments is listed here.
Class: Metabolism > Glycan biosynthesis and metabolism

UDP-MurNAc biosynthesis, Fru-6P => UDP-MurNAc (module M00995, partly present):
1) D-Fructose 6-phosphate => D-Glucosamine 6-phosphate. L-Glutamine + D-Fructose 6-phosphate <=> L-Glutamate + D-Glucosamine 6-phosphate (R00768, EC 2.6.1.16). Catalysed by glutamine---fructose-6-phosphate transaminase (isomerizing): glmS (HN014_06195).
2) D-Glucosamine 6-phosphate <=> alpha-D-Glucosamine 1-phosphate. Reaction R02060.
3) alpha-D-Glucosamine 1-phosphate => N-Acetyl-alpha-D-glucosamine 1-phosphate. Reaction R05332.
4) N-Acetyl-alpha-D-glucosamine 1-phosphate => UDP-N-acetyl-alpha-D-glucosamine. Reaction R00416.
5) UDP-N-acetyl-alpha-D-glucosamine => UDP-N-acetyl-3-(1-carboxyvinyl)-D-glucosamine. Phosphoenolpyruvate + UDP-N-acetyl-alpha-D-glucosamine <=> UDP-N-acetyl-3-(1-carboxyvinyl)-D-glucosamine + Orthophosphate (R00660, EC 2.5.1.7). Catalysed by UDP-N-acetylglucosamine 1-carboxyvinyltransferase: murA (HN014_18940).
6) UDP-N-acetyl-3-(1-carboxyvinyl)-D-glucosamine => UDP-N-acetylmuramate. UDP-N-acetylmuramate + NAD+ <=> UDP-N-acetyl-3-(1-carboxyvinyl)-D-glucosamine + NADH + H+ (R03191, EC 1.3.1.98). Catalysed by UDP-N-acetylmuramate dehydrogenase: murB (HN014_00805). Alternatively: UDP-N-acetylmuramate + NADP+ <=> UDP-N-acetyl-3-(1-carboxyvinyl)-D-glucosamine + NADPH + H+ (R03192, EC 1.3.1.98). Catalysed by UDP-N-acetylmuramate dehydrogenase: murB.

Further reactions:
- D-Mannose 6-phosphate <=> D-Mannose 1-phosphate (R01818, EC 5.4.2.8). Catalysed by phosphomannomutase: glmM (HN014_20760).
- UDP-glucose <=> UDP-alpha-D-galactose (R00291, EC 5.1.3.2). Catalysed by UDP-glucose 4-epimerase: galE (HN014_04780).
- D-Glucosamine 6-phosphate => D-Fructose 6-phosphate. D-Glucosamine 6-phosphate + H2O <=> D-Fructose 6-phosphate + Ammonia (R00765, EC 3.5.99.6). Catalysed by glucosamine-6-phosphate deaminase: nagB (HN014_05310).
- N-Acetylmuramic acid 6-phosphate <=> N-Acetyl-D-glucosamine 6-phosphate. (R)-Lactate + N-Acetyl-D-glucosamine 6-phosphate <=> N-Acetylmuramic acid 6-phosphate + H2O (R08555, EC 4.2.1.126). Catalysed by N-acetylmuramic acid 6-phosphate etherase: murQ (HN014_00110).
- alpha-D-Glucose 6-phosphate <=> beta-D-Fructose 6-phosphate (R02740, EC 5.3.1.9). Catalysed by glucose-6-phosphate isomerase: pgi (HN014_06400).
- alpha-D-Glucose 6-phosphate <=> D-Fructose 6-phosphate (R13199, EC 5.3.1.9). Catalysed by glucose-6-phosphate isomerase: pgi.

Modules complete in this genome:
- UDP-Galf biosynthesis, UDP-Glc => UDP-Galf (M01004)
- GDP-Man biosynthesis, Fru-6P => GDP-Man (M01000)
